EMBL GEMs Escherichia coli IAI39: Cysteine Metabolism
Organism: Escherichia coli IAI39
13 reactions and 33 genes.
The model file names no subsystems; reactions are grouped by the subsystem or pathway that their identifiers have in BiGG, VMH, KEGG or MetaCyc, so a group may be only a fragment of its pathway.

1. Alanyl aminopeptidase (cys-gly) (AMPTASECG), EC 3.4.13.18
   Cys-Gly + H2O -> L-Cysteine + Glycine  (cytosol)
   Genes: YP_002406448.1 or YP_002408178.1 or YP_002408662.1 or YP_002408669.1 or YP_002410592.1

2. Cysteine Desulfhydrase (CYSDS), EC 4.4.1.8
   L-Cysteine + H2O -> Hydrogen sulfide + Ammonium + Pyruvate  (cytosol)
   Genes: YP_002408409.1 or YP_002409409.1 or YP_002410187.1

3. Cysteine synthase (CYSS), EC 2.5.1.65
   O-Acetyl-L-serine + Hydrogen sulfide -> Acetate + L-Cysteine + H+  (cytosol)
   Genes: YP_002408510.1 or YP_002408516.1

4. Cysteine desulfurase (CYSDSF)
   L-Cysteine -> L-Alanine + Sulfur  (cytosol)
   Genes: YP_002408669.1

5. D-cysteine desulfhydrase (CYSDDS), EC 4.4.1.15
   D-Cysteine + H2O -> Hydrogen sulfide + Ammonium + Pyruvate  (cytosol)
   Genes: YP_002407144.1 or YP_002407146.1

6. Sulfate adenyltransferase (SADT2), EC 2.7.7.4
   ATP + GTP + H2O + Sulfate -> Adenosine 5'-phosphosulfate + GDP + Phosphate + Diphosphate  (cytosol)
   Genes: YP_002410239.1 or (YP_002408871.1 and YP_002408872.1) or (YP_002408872.1 and YP_002410750.1)

7. Adenylyl-sulfate kinase (ADSK), EC 2.7.1.25
   Adenosine 5'-phosphosulfate + ATP -> ADP + H+ + 3'-Phosphoadenylyl sulfate  (cytosol)
   Genes: YP_002406977.1 or YP_002408870.1

8. Phosphoadenylyl-sulfate reductase (thioredoxin) (PAPSR), EC 1.8.4.8
   3'-Phosphoadenylyl sulfate + Reduced thioredoxin -> 2 H+ + Adenosine 3',5'-bisphosphate + Sulfite + Oxidized thioredoxin  (cytosol)
   Genes: YP_002407064.1 or YP_002408875.1 or (YP_002408726.1 and YP_002408875.1) or (YP_002408875.1 and YP_002408935.1)

9. 3',5'-bisphosphate nucleotidase (BPNT), EC 3.1.3.7
   H2O + Adenosine 3',5'-bisphosphate -> AMP + Phosphate  (cytosol)
   Genes: YP_002410547.1

10. Sulfite reductase  NADPH2 (SULR), EC 1.8.1.2
   5 H+ + 3 NADPH + Sulfite -> 3 H2O + Hydrogen sulfide + 3 NADP+  (cytosol)
   Genes: YP_002410221.1 or (YP_002408876.1 and YP_002408877.1)

11. Phosphoadenylyl-sulfate reductase (glutaredoxin) (PAPSR2), EC 1.8.4.8
   Glutaredoxin (reduced) + 3'-Phosphoadenylyl sulfate -> Glutaredoxin (oxidized) + 2 H+ + Adenosine 3',5'-bisphosphate + Sulfite  (cytosol)
   Genes: YP_002408875.1 or (YP_002406853.1 and YP_002408875.1) or (YP_002407407.1 and YP_002408875.1) or (YP_002408062.1 and YP_002408875.1) or (YP_002408875.1 and YP_002410008.1)

12. Serine O-acetyltransferase (SERAT), EC 2.3.1.30
   Acetyl-CoA + L-Serine <-> O-Acetyl-L-serine + CoA  (cytosol)
   Genes: YP_002409354.1 or YP_002410005.1

13. O-acetyl-L-serine sulfhydrylase (SLCYSS), EC 2.5.1.47
   O-Acetyl-L-serine + Thiosulfate -> Acetate + S-Sulfo-L-cysteine  (cytosol)
   Genes: YP_002407127.1 or YP_002408516.1

Genes: YP_002406977.1, YP_002408870.1, YP_002406448.1, YP_002408178.1, YP_002408662.1, YP_002408669.1, YP_002410592.1, YP_002410547.1, YP_002407144.1, YP_002407146.1, YP_002408409.1, YP_002409409.1, YP_002410187.1, YP_002408510.1, YP_002408516.1, YP_002407064.1, YP_002408875.1, YP_002408726.1, YP_002408935.1, YP_002406853.1, YP_002407407.1, YP_002408062.1, YP_002410008.1, YP_002410239.1, YP_002408871.1, YP_002408872.1, YP_002410750.1, YP_002409354.1, YP_002410005.1, YP_002407127.1, YP_002410221.1, YP_002408876.1, YP_002408877.1